A KEGG organism pathway
Organism: Aggregatibacter actinomycetemcomitans NUM4039 (Prokaryotes > Bacteria > other Gammaproteobacteria > Aggregatibacter)
Projected from a reference pathway through KEGG orthologs, so not all of it need apply to this organism.

## Reactions
L-Tyrosine <=> 3-(4-Hydroxyphenyl)pyruvate. L-Tyrosine + 2-Oxoglutarate <=> 3-(4-Hydroxyphenyl)pyruvate + L-Glutamate (R00734, EC 2.6.1.1, 2.6.1.9). Catalysed by aspartate aminotransferase: AANUM_1741; histidinol-phosphate aminotransferase: AANUM_1376, AANUM_1394.
Prephenate => 3-(4-Hydroxyphenyl)pyruvate. Prephenate + NAD+ <=> 3-(4-Hydroxyphenyl)pyruvate + CO2 + NADH + H+ (R01728, EC 1.3.1.12). Catalysed by chorismate mutase / prephenate dehydrogenase: AANUM_2016.

Name of this pathway: Novobiocin biosynthesis - Aggregatibacter actinomycetemcomitans NUM4039
KEGG pathway aacn00401
Class: Metabolism > Biosynthesis of other secondary metabolites
